One subsystem of Path2Models BMID000000142371, a genome-scale metabolic model of Pseudomonas stutzeri DSM 10701: 9 reactions and 15 genes.
The model assigns no subsystems; reactions are grouped by the KEGG pathway of their KEGG reaction, so a group may be only a fragment of its pathway. Arrows are two-way because the pipeline did not curate directions.

- H2O + crotonoyl-CoA(4-) ⇌ (S)-3-hydroxybutanoyl-CoA(4-) in the intracellular. (S)-3-Hydroxybutanoyl-CoA hydro-lyase (EC 4.2.1.-, 4.2.1.116, 4.2.1.17, 4.2.1.55), encoded by PSJM300_06730 or PSJM300_06755 or PSJM300_10200. KEGG R03026.
- H(+) + NADH(2-) + acetoacetyl-CoA(4-) ⇌ (S)-3-hydroxybutanoyl-CoA(4-) + NAD(+) in the intracellular. (S)-3-Hydroxybutanoyl-CoA:NAD+ oxidoreductase (EC 1.1.1.157, 1.1.1.211, 1.1.1.35), encoded by PSJM300_06755 or PSJM300_18735. KEGG R01975.
- CoA + 2-oxoadipate(2-) + NAD(+) ⇌ NADH(2-) + CO(2) + glutaryl-CoA(5-) in the intracellular. 2-oxoadipate dehydrogenase complex (EC 1.2.1.52, 1.2.4.2, 1.8.1.4, 2.3.1.61), encoded by PSJM300_13470. KEGG R01933.
- CO(2) + crotonoyl-CoA(4-) + a reduced electron-transfer flavoprotein ⇌ Electron-transferring flavoprotein + glutaryl-CoA(5-) in the intracellular. Glutaryl-CoA:(acceptor) 2,3-oxidoreductase (decarboxylating) (EC 1.3.8.6, 1.3.99.7), encoded by PSJM300_17440. KEGG R02488.
- H2O + indole-3-acetaldehyde + NAD(+) ⇌ 2 H(+) + NADH(2-) + indole-3-acetate in the intracellular. Indole-3-acetaldehyde:NAD+ oxidoreductase (EC 1.2.1.3), encoded by PSJM300_06715 or PSJM300_10070 or PSJM300_11120. KEGG R02678.
- 2 H(+) + NADH(2-) + (5-hydroxyindol-3-yl)acetate ⇌ (5-hydroxyindol-3-yl)acetaldehyde + H2O + NAD(+) in the intracellular. 5-Hydroxyindoleacetaldehyde:NAD+ oxidoreductase (EC 1.2.1.3), encoded by PSJM300_06715 or PSJM300_10070 or PSJM300_11120. KEGG R04903.
- H(+) + (5-hydroxyindol-3-yl)acetate + hydrogen peroxide ⇌ (5-hydroxyindol-3-yl)acetaldehyde + H2O + dioxygen in the intracellular. 5-hydroxyindoleacetaldehyde:oxygen oxidoreductase (EC 1.2.3.1), encoded by PSJM300_06715 or PSJM300_10070 or PSJM300_11120. KEGG R04904.
- 2 H(+) + 2 hydrogen peroxide + 2 superoxide + Cinnavalininate ⇌ 2 3-hydroxyanthranilate + 4 dioxygen in the intracellular. R02670 (EC 1.11.1.21, 1.11.1.6), encoded by PSJM300_16790 or PSJM300_18570 or PSJM300_19100. KEGG R02670.
- CoA + acetoacetyl-CoA(4-) ⇌ 2 acetyl-CoA(4-) in the intracellular. Acetyl-CoA:acetyl-CoA C-acetyltransferase (EC 2.3.1.16, 2.3.1.9), encoded by PSJM300_06545 or PSJM300_09940 or PSJM300_19085. KEGG R00238.

Subsystem: Tryptophan metabolism